Vitamin B6 metabolism in Escherichia coli KTE219
Subsystem of AGORA2 Escherichia coli KTE219, a genome-scale metabolic model of Escherichia coli KTE219, version 2.01. It holds 14 reactions and 21 genes.

- D-Erythrose 4-phosphate + H2O + NAD+ <-> 4-Phospho-D-erythronate + 2 H+ + NADH in the cytosol. Erythrose 4-phosphate dehydrogenase (EC 1.2.1.72), encoded by 1181765.3.1414.peg.
- 4-Phospho-D-erythronate + NAD+ <-> H+ + NADH + 2-Oxo-3-hydroxy-4-phosphobutanoate in the cytosol. Erythronate 4-phosphate (4per) dehydrogenase (EC 1.1.1.290), encoded by 1181765.3.2352_3.peg or 1181765.3.2826_4.peg or 1181765.3.942_4.peg.
- L-glutamate + 2-Oxo-3-hydroxy-4-phosphobutanoate <-> 2-Oxoglutarate + O-Phospho-4-hydroxy-L-threonine in the cytosol. O-Phospho-4-hydroxy-L-threonine:2-oxoglutarate aminotransferase (EC 2.6.1.52), encoded by 1181765.3.834.peg.
- H2O + O-Phospho-4-hydroxy-L-threonine -> 4-Hydroxy-L-threonine + phosphate in the cytosol. 4-Hydroxy-L-threonine synthase (EC 4.2.3.1), encoded by A17C_RS01430 or WP_000781087.1.
- NAD+ + O-Phospho-4-hydroxy-L-threonine <-> 2-Amino-3-oxo-4-phosphonooxybutyrate + H+ + NADH in the cytosol. NAD-dependent threonine 4-phosphate dehydrogenase (EC 1.1.1.262), encoded by 1181765.3.4841_6.peg or 1181765.3.616_6.peg.
- 2-Amino-3-oxo-4-phosphonooxybutyrate + H+ -> 3-Amino-2-oxopropyl phosphate + CO2 in the cytosol. 4-hydroxythreonine-4-phosphate dehydrogenase (EC 1.1.1.262), encoded by A17C_RS01195 or A17C_RS21145.
- 3-Amino-2-oxopropyl phosphate + 1-deoxy-D-xylulose 5-phosphate -> 2 H2O + H+ + Pyridoxine 5-phosphate + phosphate in the cytosol. pyridoxine 5-phosphate synthase (EC 2.6.99.2), encoded by 1181765.3.2558.peg.
- O2 + Pyridoxine 5-phosphate -> Hydrogen peroxide + Pyridoxal 5-phosphate in the cytosol. Pyridoxine 5-Phosphate Oxidase (EC 1.4.3.5), encoded by 1181765.3.1601.peg.
- NAD+ + Pyridoxine 5-phosphate -> H+ + NADH + Pyridoxal 5-phosphate in the cytosol. pyridoxine 5-phosphate oxidase (anaerboic (EC 1.4.3.5), no gene assigned.
- NAD+ + O-Phospho-4-hydroxy-L-threonine <-> 3-Amino-2-oxopropyl phosphate + CO2 + NADH in the cytosol. 4-(phosphonooxy)threonine:NAD oxidoreductase, encoded by A17C_RS21145 or A17C_RS01195.
- ATP + Pyridoxamine -> ADP + H+ + Pyridoxamine 5-phosphate in the cytosol. Pyridoxamine Kinase (EC 2.7.1.35), encoded by (A17C_RS12590 or A17C_RS16565 or WP_001296097.1) or (WP_000241659.1 or A17C_RS01435).
- H2O + O2 + Pyridoxamine 5-phosphate -> Hydrogen peroxide + Ammonium + Pyridoxal 5-phosphate in the cytosol. Pyridoxamine 5-Phosphate Oxidase (EC 1.4.3.5), encoded by A17C_RS16555.
- ATP + Pyridoxal -> ADP + H+ + Pyridoxal 5-phosphate in the cytosol. Pyridoxal Kinase (EC 2.7.1.35), encoded by 1181765.3.1599_11.peg or 1181765.3.2431_11.peg.
- ATP + Pyridoxine -> ADP + H+ + Pyridoxine 5-phosphate in the cytosol. Pyridoxine Kinase (EC 2.7.1.35), encoded by (A17C_RS12590 or A17C_RS16565 or WP_001296097.1) or (WP_000241659.1 or A17C_RS01435).